# De Novo Triacylglycerol Biosynthesis TG(i-24:0/14:0/20:0) (SMP0042546, PW043450)

Organism: Homo sapiens
Category: Metabolite Pathway / Metabolic

## Description
A triglyceride (TG, triacylglycerol, TAG, or triacylglyceride) is an ester derived from glycerol and three fatty acids. Triglycerides are the main constituents of body fat in humans and other animals, as well as vegetable fat. They are also present in the blood to enable the bidirectional transference of adipose fat and blood glucose from the liver, and are a major component of human skin oils. (Wikipedia) De novo biosynthesis of triglycerides is also known as the phosphatidic acid pathway, and it is mainly associated with the liver and adipose tissue. All membrane-localized enzymes are coloured dark green in the image. First, dihydroxyacetone phosphate (or glycerone phosphate) from glycolysis is used by the cytosolic enzyme glycerol-3-phosphate dehydrogenase [NAD(+)] to synthesize sn-glycerol 3-phosphate. Second, the mitochondrial outer membrane enzyme glycerol-3-phosphate acyltransferase esterifies an acyl-group to the sn-1 position of sn-glycerol 3-phosphate to form 1-acyl-sn-glycerol 3-phosphate (lysophosphatidic acid or LPA). The next three steps are localized to the endoplasmic reticulum membrane. The enzyme 1-acyl-sn-glycerol-3-phosphate acyltransferase converts LPA into phosphatidic acid (1,2-diacyl-sn-glycerol 3-phosphate) by esterifying an acyl-group to the sn-2 position of the glycerol backbone. Next, magnesium-dependent phosphatidate phosphatase catalyzes the conversion of phosphatidic acid into diacylglycerol. Last, the enzyme diacylglycerol O-acyltransferase synthesizes triacylglycerol from diacylglycerol and a fatty acyl-CoA.

## Steps
1. NADH + Dihydroxyacetone phosphate + Hydrogen Ion => NAD + Glycerol 3-phosphate; enzyme: Glycerol-3-phosphate dehydrogenase [NAD(+)], cytoplasmic (GPD1)
2. Isotetracosanoyl-CoA + Glycerol 3-phosphate => Coenzyme A + LPA(i-24:0/0:0); enzyme: Glycerol-3-phosphate acyltransferase 1, mitochondrial (GPAM)
3. LPA(i-24:0/0:0) + Tetradecanoyl-CoA => Coenzyme A + PA(i-24:0/14:0); enzyme: 1-acyl-sn-glycerol-3-phosphate acyltransferase alpha (AGPAT1)
4. Water + PA(i-24:0/14:0) => Phosphate + DG(i-24:0/14:0/0:0); enzyme: Phosphatidate phosphatase LPIN1 (LPIN1)
5. Eicosanoyl-CoA + DG(i-24:0/14:0/0:0) => Coenzyme A + TG(i-24:0/14:0/20:0); enzyme: Diacylglycerol O-acyltransferase 1 (DGAT1)

## Linked pathways
Glycolysis via Dihydroxyacetone phosphate

## Proteins
Glycerol-3-phosphate acyltransferase 1, mitochondrial (GPAM, Q9HCL2); Glycerol-3-phosphate dehydrogenase [NAD(+)], cytoplasmic (GPD1, P21695); 1-acyl-sn-glycerol-3-phosphate acyltransferase alpha (AGPAT1, Q99943); Diacylglycerol O-acyltransferase 1 (DGAT1, O75907); Phosphatidate phosphatase LPIN1 (LPIN1, Q14693)

## Metabolites
Coenzyme A; DG(i-24:0/14:0/0:0); Dihydroxyacetone phosphate; Eicosanoyl-CoA; Glycerol 3-phosphate; Hydrogen Ion; Isotetracosanoyl-CoA; LPA(i-24:0/0:0); NAD; NADH; PA(i-24:0/14:0); Phosphate; TG(i-24:0/14:0/20:0); Tetradecanoyl-CoA; Water

## References
PMID 18238778, PMID 21873652, PMID 16214399, PMID 8944226, PMID 24549054, PMID 7772607, PMID 14702039, PMID 17974005